Transport, periplasmatic in Escherichia coli KTE184 (part 6 of 6)
Subsystem of AGORA2 Escherichia coli KTE184, a genome-scale metabolic model of Escherichia coli KTE184, version 2.01. It holds 1163 reactions.

- H+ [periplasm] + SCH 57871 Glucuronide [periplasm] -> H+ [cytosol] + SCH 57871 Glucuronide [cytosol]. Glucuronate transport in via proton symport SCH 57871 Glucuronide, periplasmatic, no gene assigned.
- SCH 57871 [cytosol] -> SCH 57871 [periplasm]. beta-glucuronidase reaction product export SCH 57871, periplasmatic, no gene assigned.
- SCH 57871 [extracellular space] <-> SCH 57871 [periplasm]. SCH 57871 diffusion extracellular to periplasm, no gene assigned.
- selenite [extracellular space] <-> selenite [periplasm]. selenite diffusion extracellular to periplasm, no gene assigned.
- selenate [extracellular space] <-> selenate [periplasm]. selenate diffusion extracellular to periplasm, no gene assigned.
- D-serine [extracellular space] <-> D-serine [periplasm]. D-serine diffusion extracellular to periplasm, no gene assigned.
- H+ [periplasm] + D-serine [periplasm] <-> H+ [cytosol] + D-serine [cytosol]. d_Serine transport via proton symport, periplasmatic, no gene assigned.
- L-serine [extracellular space] <-> L-serine [periplasm]. L-serine diffusion extracellular to periplasm, no gene assigned.
- H+ [periplasm] + L-serine [periplasm] -> H+ [cytosol] + L-serine [cytosol]. Major Facilitator (Mfs) Tcdb:2.A.18.8.1, periplasmatic, no gene assigned.
- L-serine [periplasm] <-> L-serine [cytosol]. Major Facilitator (Mfs) Tcdb:2.A.1.44.1, periplasmatic, no gene assigned.
- Nw 1689 Acyl Glucuronide [extracellular space] <-> Nw 1689 Acyl Glucuronide [periplasm]. Nw 1689 Acyl Glucuronide diffusion extracellular to periplasm, no gene assigned.
- H+ [periplasm] + Nw 1689 Acyl Glucuronide [periplasm] -> H+ [cytosol] + Nw 1689 Acyl Glucuronide [cytosol]. Glucuronate transport in via proton symport Nw 1689 Acyl Glucuronide, periplasmatic, no gene assigned.
- Nw 1689 (N-Dealkylated Safinamide) [cytosol] -> Nw 1689 (N-Dealkylated Safinamide) [periplasm]. beta-glucuronidase reaction product export Nw 1689 (N-Dealkylated Safinamide), periplasmatic, no gene assigned.
- Nw 1689 (N-Dealkylated Safinamide) [extracellular space] <-> Nw 1689 (N-Dealkylated Safinamide) [periplasm]. Nw 1689 (N-Dealkylated Safinamide) diffusion extracellular to periplasm, no gene assigned.
- Sulfathiazole Glucuronide [extracellular space] <-> Sulfathiazole Glucuronide [periplasm]. Sulfathiazole Glucuronide diffusion extracellular to periplasm, no gene assigned.
- H+ [periplasm] + Sulfathiazole Glucuronide [periplasm] -> H+ [cytosol] + Sulfathiazole Glucuronide [cytosol]. Glucuronate transport in via proton symport Sulfathiazole Glucuronide, periplasmatic, no gene assigned.
- Sulfathiazole [cytosol] -> Sulfathiazole [periplasm]. beta-glucuronidase reaction product export Sulfathiazole, periplasmatic, no gene assigned.
- Sulfathiazole [extracellular space] <-> Sulfathiazole [periplasm]. Sulfathiazole diffusion extracellular to periplasm, no gene assigned.
- Siroheme [extracellular space] <-> Siroheme [periplasm]. Siroheme diffusion extracellular to periplasm, no gene assigned.
- ATP [cytosol] + H2O [cytosol] + Siroheme [periplasm] -> ADP [cytosol] + H+ [cytosol] + phosphate [cytosol] + Siroheme [cytosol]. Siroheme transport via ABC system, periplasmatic, no gene assigned.
- simvastatin-acyl-glucuronide [extracellular space] <-> simvastatin-acyl-glucuronide [periplasm]. simvastatin-acyl-glucuronide diffusion extracellular to periplasm, no gene assigned.
- H+ [periplasm] + simvastatin-acyl-glucuronide [periplasm] -> H+ [cytosol] + simvastatin-acyl-glucuronide [cytosol]. Glucuronate transport in via proton symport simvastatin-acyl-glucuronide, periplasmatic, no gene assigned.
- 2-Sulfamoylacetylphenol Glucuronide [extracellular space] <-> 2-Sulfamoylacetylphenol Glucuronide [periplasm]. 2-Sulfamoylacetylphenol Glucuronide diffusion extracellular to periplasm, no gene assigned.
- H+ [periplasm] + 2-Sulfamoylacetylphenol Glucuronide [periplasm] -> H+ [cytosol] + 2-Sulfamoylacetylphenol Glucuronide [cytosol]. Glucuronate transport in via proton symport 2-Sulfamoylacetylphenol Glucuronide, periplasmatic, no gene assigned.
- 2-Sulfamoylacetylphenol [cytosol] -> 2-Sulfamoylacetylphenol [periplasm]. beta-glucuronidase reaction product export 2-Sulfamoylacetylphenol, periplasmatic, no gene assigned.
- 2-Sulfamoylacetylphenol [extracellular space] <-> 2-Sulfamoylacetylphenol [periplasm]. 2-Sulfamoylacetylphenol diffusion extracellular to periplasm, no gene assigned.
- simvastatin dihydroxy acid form [cytosol] -> simvastatin dihydroxy acid form [periplasm]. beta-glucuronidase reaction product export simvastatin dihydroxy acid form, periplasmatic, no gene assigned.
- simvastatin dihydroxy acid form [extracellular space] <-> simvastatin dihydroxy acid form [periplasm]. simvastatin dihydroxy acid form diffusion extracellular to periplasm, no gene assigned.
- SN38 glucuronide [extracellular space] <-> SN38 glucuronide [periplasm]. SN38 glucuronide diffusion extracellular to periplasm, no gene assigned.
- H+ [periplasm] + SN38 glucuronide [periplasm] -> H+ [cytosol] + SN38 glucuronide [cytosol]. Glucuronate transport in via proton symport SN38 glucuronide, periplasmatic, no gene assigned.
- SN-38 [cytosol] -> SN-38 [periplasm]. beta-glucuronidase reaction product export SN-38 (active metabolite of irinotecan), periplasmatic, no gene assigned.
- SN-38 [extracellular space] <-> SN-38 [periplasm]. SN-38 diffusion extracellular to periplasm, no gene assigned.
- sulfate [extracellular space] <-> sulfate [periplasm]. sulfate diffusion extracellular to periplasm, no gene assigned.
- H+ [periplasm] + sulfate [periplasm] <-> H+ [cytosol] + sulfate [cytosol]. sulfate transport in via proton symport, periplasmatic, no gene assigned.
- ATP [cytosol] + H2O [cytosol] + sulfate [periplasm] -> ADP [cytosol] + H+ [cytosol] + phosphate [cytosol] + sulfate [cytosol]. sulfate transport via ABC system, periplasmatic (EC 3.6.3.25), no gene assigned.
- Spermidine [extracellular space] <-> Spermidine [periplasm]. Spermidine diffusion extracellular to periplasm, no gene assigned.
- ATP [cytosol] + H2O [cytosol] + Spermidine [periplasm] -> ADP [cytosol] + H+ [cytosol] + phosphate [cytosol] + Spermidine [cytosol]. spermidine transport via ABC system, periplasmatic (EC 3.6.3.31), no gene assigned.
- Sulfinpyrazone Glucuronide [extracellular space] <-> Sulfinpyrazone Glucuronide [periplasm]. Sulfinpyrazone Glucuronide diffusion extracellular to periplasm, no gene assigned.
- H+ [periplasm] + Sulfinpyrazone Glucuronide [periplasm] -> H+ [cytosol] + Sulfinpyrazone Glucuronide [cytosol]. Glucuronate transport in via proton symport Sulfinpyrazone Glucuronide, periplasmatic, no gene assigned.
- Sulfinpyrazone Sulfone Glucuronide [extracellular space] <-> Sulfinpyrazone Sulfone Glucuronide [periplasm]. Sulfinpyrazone Sulfone Glucuronide diffusion extracellular to periplasm, no gene assigned.
- H+ [periplasm] + Sulfinpyrazone Sulfone Glucuronide [periplasm] -> H+ [cytosol] + Sulfinpyrazone Sulfone Glucuronide [cytosol]. Glucuronate transport in via proton symport Sulfinpyrazone Sulfone Glucuronide, periplasmatic, no gene assigned.
- Sulfinpyrazone Sulfone [cytosol] -> Sulfinpyrazone Sulfone [periplasm]. beta-glucuronidase reaction product export Sulfinpyrazone Sulfone, periplasmatic, no gene assigned.
- Sulfinpyrazone Sulfone [extracellular space] <-> Sulfinpyrazone Sulfone [periplasm]. Sulfinpyrazone Sulfone diffusion extracellular to periplasm, no gene assigned.
- Sulfinpyrazone [cytosol] -> Sulfinpyrazone [periplasm]. beta-glucuronidase reaction product export Sulfinpyrazone, periplasmatic, no gene assigned.
- Sulfinpyrazone [extracellular space] <-> Sulfinpyrazone [periplasm]. Sulfinpyrazone diffusion extracellular to periplasm, no gene assigned.
- Sitagliptin M3 (Ether Glucuronide Conjugate Of A Hydroxylated Derivative) [extracellular space] <-> Sitagliptin M3 (Ether Glucuronide Conjugate Of A Hydroxylated Derivative) [periplasm]. Sitagliptin M3 (Ether Glucuronide Conjugate Of A Hydroxylated Derivative) diffusion extracellular to periplasm, no gene assigned.
- H+ [periplasm] + Sitagliptin M3 (Ether Glucuronide Conjugate Of A Hydroxylated Derivative) [periplasm] -> H+ [cytosol] + Sitagliptin M3 (Ether Glucuronide Conjugate Of A Hydroxylated Derivative) [cytosol]. Glucuronate transport in via proton symport Sitagliptin M3 (Ether Glucuronide Conjugate Of A Hydroxylated Derivative), periplasm... <Preview truncated at 128 characters>, no gene assigned.
- Sitagliptin M4 (N-Carbomyl Glucuronide Conjugate) [extracellular space] <-> Sitagliptin M4 (N-Carbomyl Glucuronide Conjugate) [periplasm]. Sitagliptin M4 (N-Carbomyl Glucuronide Conjugate) diffusion extracellular to periplasm, no gene assigned.
- H+ [periplasm] + Sitagliptin M4 (N-Carbomyl Glucuronide Conjugate) [periplasm] -> H+ [cytosol] + Sitagliptin M4 (N-Carbomyl Glucuronide Conjugate) [cytosol]. Glucuronate transport in via proton symport Sitagliptin M4 (N-Carbomyl Glucuronide Conjugate), periplasmatic, no gene assigned.
- Sitagliptin [cytosol] -> Sitagliptin [periplasm]. beta-glucuronidase reaction product export Sitagliptin, periplasmatic, no gene assigned.
- Sitagliptin [extracellular space] <-> Sitagliptin [periplasm]. Sitagliptin diffusion extracellular to periplasm, no gene assigned.
- Stachyose [extracellular space] <-> Stachyose [periplasm]. Stachyose diffusion extracellular to periplasm, no gene assigned.
- ATP [cytosol] + H2O [cytosol] + Stachyose [periplasm] -> ADP [cytosol] + H+ [cytosol] + phosphate [cytosol] + Stachyose [cytosol]. stachyose transport via ABC system (import), periplasmatic, no gene assigned.
- Sucrose [extracellular space] <-> Sucrose [periplasm]. Sucrose diffusion extracellular to periplasm, no gene assigned.
- Phosphoenolpyruvate [cytosol] + Sucrose [periplasm] -> Pyruvate [cytosol] + Sucrose 6-phosphate [cytosol]. sucrose transport via PEP:Pyr PTS, periplasmatic, no gene assigned.
- sulfoacetate [extracellular space] <-> sulfoacetate [periplasm]. sulfoacetate diffusion extracellular to periplasm, no gene assigned.
- ATP [cytosol] + H2O [cytosol] + sulfoacetate [periplasm] -> ADP [cytosol] + H+ [cytosol] + phosphate [cytosol] + sulfoacetate [cytosol]. sulfoacetate transport via ABC system, periplasmatic, no gene assigned.
- S-4-Hydroxywarfarin Glucuronate [extracellular space] <-> S-4-Hydroxywarfarin Glucuronate [periplasm]. S-4-Hydroxywarfarin Glucuronate diffusion extracellular to periplasm, no gene assigned.
- S-4-Hydroxywarfarin Glucuronate [periplasm] + H+ [periplasm] -> S-4-Hydroxywarfarin Glucuronate [cytosol] + H+ [cytosol]. Glucuronate transport in via proton symport S-4-Hydroxywarfarin Glucuronate, periplasmatic, no gene assigned.
- S-4-Hydroxywarfarin [cytosol] -> S-4-Hydroxywarfarin [periplasm]. beta-glucuronidase reaction product export S-4-Hydroxywarfarin, periplasmatic, no gene assigned.
- S-4-Hydroxywarfarin [extracellular space] <-> S-4-Hydroxywarfarin [periplasm]. S-4-Hydroxywarfarin diffusion extracellular to periplasm, no gene assigned.
- S-6-Hydroxywarfarin Glucuronate [extracellular space] <-> S-6-Hydroxywarfarin Glucuronate [periplasm]. S-6-Hydroxywarfarin Glucuronate diffusion extracellular to periplasm, no gene assigned.
- S-6-Hydroxywarfarin Glucuronate [periplasm] + H+ [periplasm] -> S-6-Hydroxywarfarin Glucuronate [cytosol] + H+ [cytosol]. Glucuronate transport in via proton symport S-6-Hydroxywarfarin Glucuronate, periplasmatic, no gene assigned.
- S-6-Hydroxywarfarin [cytosol] -> S-6-Hydroxywarfarin [periplasm]. beta-glucuronidase reaction product export S-6-Hydroxywarfarin, periplasmatic, no gene assigned.
- S-6-Hydroxywarfarin [extracellular space] <-> S-6-Hydroxywarfarin [periplasm]. S-6-Hydroxywarfarin diffusion extracellular to periplasm, no gene assigned.
- D-Tagaturonate [extracellular space] <-> D-Tagaturonate [periplasm]. D-Tagaturonate diffusion extracellular to periplasm, no gene assigned.
- ATP [cytosol] + H2O [cytosol] + D-Tagaturonate [periplasm] -> ADP [cytosol] + H+ [cytosol] + phosphate [cytosol] + D-Tagaturonate [cytosol]. D-Tagaturonate transport via ABC system, periplasmatic, no gene assigned.
- N-(2-Methyl-3-Chlorophenyl)-Anthranilic Acid [extracellular space] <-> N-(2-Methyl-3-Chlorophenyl)-Anthranilic Acid [periplasm]. N-(2-Methyl-3-Chlorophenyl)-Anthranilic Acid diffusion extracellular to periplasm, no gene assigned.
- H+ [periplasm] + N-(2-Methyl-3-Chlorophenyl)-Anthranilic Acid [periplasm] -> H+ [cytosol] + N-(2-Methyl-3-Chlorophenyl)-Anthranilic Acid [cytosol]. Glucuronate transport in via proton symport N-(2-Methyl-3-Chlorophenyl)-Anthranilic Acid, periplasmatic, no gene assigned.
- Taurine [extracellular space] <-> Taurine [periplasm]. Taurine diffusion extracellular to periplasm, no gene assigned.
- ATP [cytosol] + H2O [cytosol] + Taurine [periplasm] -> ADP [cytosol] + H+ [cytosol] + phosphate [cytosol] + Taurine [cytosol]. taurine transport via ABC system, periplasmatic (EC 3.6.3.36), no gene assigned.
- taurocholate [extracellular space] <-> taurocholate [periplasm]. Taurocholate diffusion extracellular to periplasm, no gene assigned.
- taurochenodeoxycholate [extracellular space] <-> taurochenodeoxycholate [periplasm]. taurochenodeoxycholate diffusion extracellular to periplasm, no gene assigned.
- Taurodeoxycholic acid [extracellular space] <-> Taurodeoxycholic acid [periplasm]. Taurodeoxycholic acid diffusion extracellular to periplasm, no gene assigned.
- Troglitazone Glucuronide [extracellular space] <-> Troglitazone Glucuronide [periplasm]. Troglitazone Glucuronide diffusion extracellular to periplasm, no gene assigned.
- H+ [periplasm] + Troglitazone Glucuronide [periplasm] -> H+ [cytosol] + Troglitazone Glucuronide [cytosol]. Glucuronate transport in via proton symport Troglitazone Glucuronide, periplasmatic, no gene assigned.
- Troglitazone [cytosol] -> Troglitazone [periplasm]. beta-glucuronidase reaction product export Troglitazone, periplasmatic, no gene assigned.
- Troglitazone [extracellular space] <-> Troglitazone [periplasm]. Troglitazone diffusion extracellular to periplasm, no gene assigned.
- 5,6,7,8-Tetrahydrofolate [cytosol] -> 5,6,7,8-Tetrahydrofolate [periplasm]. Tetrahydrofolate secretion, periplasmatic, no gene assigned.
- 5,6,7,8-Tetrahydrofolate [extracellular space] <-> 5,6,7,8-Tetrahydrofolate [periplasm]. 5,6,7,8-Tetrahydrofolate diffusion extracellular to periplasm, no gene assigned.
- Thiamin [extracellular space] <-> Thiamin [periplasm]. Thiamin diffusion extracellular to periplasm, no gene assigned.
- ATP [cytosol] + H2O [cytosol] + Thiamin [periplasm] -> ADP [cytosol] + H+ [cytosol] + phosphate [cytosol] + Thiamin [cytosol]. thiamine transport via ABC system, periplasmatic, no gene assigned.
- Thiamin [cytosol] -> Thiamin [periplasm]. Thiamine export via diffusion, periplasmatic, no gene assigned.
- L-threonine [extracellular space] <-> L-threonine [periplasm]. L-threonine diffusion extracellular to periplasm, no gene assigned.
- H+ [periplasm] + L-threonine [periplasm] <-> H+ [cytosol] + L-threonine [cytosol]. L-threonine reversible transport via proton symport, periplasmatic, no gene assigned.
- thiomethyl-sulphoxide-conjugate-acetaminophen [cytosol] -> thiomethyl-sulphoxide-conjugate-acetaminophen [periplasm]. beta-glucuronidase reaction product export thiomethyl-sulphoxide-conjugate-acetaminophen, periplasmatic, no gene assigned.
- thiomethyl-sulphoxide-conjugate-acetaminophen [extracellular space] <-> thiomethyl-sulphoxide-conjugate-acetaminophen [periplasm]. thiomethyl-sulphoxide-conjugate-acetaminophen diffusion extracellular to periplasm, no gene assigned.
- Thymidine [extracellular space] <-> Thymidine [periplasm]. Thymidine diffusion extracellular to periplasm, no gene assigned.
- H+ [periplasm] + Thymidine [periplasm] <-> H+ [cytosol] + Thymidine [cytosol]. Thymidine Transport in via Proton Symport Reversible, periplasmatic, no gene assigned.
- Sodium [periplasm] + Thymidine [periplasm] -> Sodium [cytosol] + Thymidine [cytosol]. Thymidine Transport in via Sodium Symport, periplasmatic, no gene assigned.
- Tolfenamic Acid 1A [cytosol] -> Tolfenamic Acid 1A [periplasm]. beta-glucuronidase reaction product export Tolfenamic Acid 1A, periplasmatic, no gene assigned.
- Tolfenamic Acid 1A [extracellular space] <-> Tolfenamic Acid 1A [periplasm]. Tolfenamic Acid 1A diffusion extracellular to periplasm, no gene assigned.
- Tolfenamic Acid 1B [cytosol] -> Tolfenamic Acid 1B [periplasm]. beta-glucuronidase reaction product export Tolfenamic Acid 1B, periplasmatic, no gene assigned.
- Tolfenamic Acid 1B [extracellular space] <-> Tolfenamic Acid 1B [periplasm]. Tolfenamic Acid 1B diffusion extracellular to periplasm, no gene assigned.
- Tolfenamic Acid 1X [cytosol] -> Tolfenamic Acid 1X [periplasm]. beta-glucuronidase reaction product export Tolfenamic Acid 1X, periplasmatic, no gene assigned.
- Tolfenamic Acid 1X [extracellular space] <-> Tolfenamic Acid 1X [periplasm]. Tolfenamic Acid 1X diffusion extracellular to periplasm, no gene assigned.
- Tolfenamic Acid 2A [cytosol] -> Tolfenamic Acid 2A [periplasm]. beta-glucuronidase reaction product export Tolfenamic Acid 2A, periplasmatic, no gene assigned.
- Tolfenamic Acid 2A [extracellular space] <-> Tolfenamic Acid 2A [periplasm]. Tolfenamic Acid 2A diffusion extracellular to periplasm, no gene assigned.
- Tolfenamic Acid 2 [cytosol] -> Tolfenamic Acid 2 [periplasm]. beta-glucuronidase reaction product export Tolfenamic Acid 2, periplasmatic, no gene assigned.
- Tolfenamic Acid 2 [extracellular space] <-> Tolfenamic Acid 2 [periplasm]. Tolfenamic Acid 2 diffusion extracellular to periplasm, no gene assigned.
- Tolfenamic Acid 3 [cytosol] -> Tolfenamic Acid 3 [periplasm]. beta-glucuronidase reaction product export Tolfenamic Acid 3, periplasmatic, no gene assigned.
- Tolfenamic Acid 3 [extracellular space] <-> Tolfenamic Acid 3 [periplasm]. Tolfenamic Acid 3 diffusion extracellular to periplasm, no gene assigned.
- Tolfenamic Acid 4 [cytosol] -> Tolfenamic Acid 4 [periplasm]. beta-glucuronidase reaction product export Tolfenamic Acid 4, periplasmatic, no gene assigned.
- Tolfenamic Acid 4 [extracellular space] <-> Tolfenamic Acid 4 [periplasm]. Tolfenamic Acid 4 diffusion extracellular to periplasm, no gene assigned.
- N-(2-Hydroxymethyl-3-Chlorophenyl)-Anthranilic Acid [extracellular space] <-> N-(2-Hydroxymethyl-3-Chlorophenyl)-Anthranilic Acid [periplasm]. N-(2-Hydroxymethyl-3-Chlorophenyl)-Anthranilic Acid  diffusion extracellular to periplasm, no gene assigned.
- H+ [periplasm] + N-(2-Hydroxymethyl-3-Chlorophenyl)-Anthranilic Acid [periplasm] -> H+ [cytosol] + N-(2-Hydroxymethyl-3-Chlorophenyl)-Anthranilic Acid [cytosol]. Glucuronate transport in via proton symport N-(2-Hydroxymethyl-3-Chlorophenyl)-Anthranilic Acid, periplasmatic, no gene assigned.
- N-(2-Hydroxymethyl-3-Chloro-4-Hydroxyphenyl)-Anthranilic Acid [extracellular space] <-> N-(2-Hydroxymethyl-3-Chloro-4-Hydroxyphenyl)-Anthranilic Acid [periplasm]. N-(2-Hydroxymethyl-3-Chloro-4-Hydroxyphenyl)-Anthranilic Acid  diffusion extracellular to periplasm, no gene assigned.
- H+ [periplasm] + N-(2-Hydroxymethyl-3-Chloro-4-Hydroxyphenyl)-Anthranilic Acid [periplasm] -> H+ [cytosol] + N-(2-Hydroxymethyl-3-Chloro-4-Hydroxyphenyl)-Anthranilic Acid [cytosol]. Glucuronate transport in via proton symport N-(2-Hydroxymethyl-3-Chloro-4-Hydroxyphenyl)-Anthranilic Acid, periplasmatic, no gene assigned.
- N-(2-Formyl-3-Chlorophenyl) Anthranilic Acid [extracellular space] <-> N-(2-Formyl-3-Chlorophenyl) Anthranilic Acid [periplasm]. N-(2-Formyl-3-Chlorophenyl) Anthranilic Acid  diffusion extracellular to periplasm, no gene assigned.
- H+ [periplasm] + N-(2-Formyl-3-Chlorophenyl) Anthranilic Acid [periplasm] -> H+ [cytosol] + N-(2-Formyl-3-Chlorophenyl) Anthranilic Acid [cytosol]. Glucuronate transport in via proton symport N-(2-Formyl-3-Chlorophenyl) Anthranilic Acid, periplasmatic, no gene assigned.
- Tolfenamic Acid M4A [extracellular space] <-> Tolfenamic Acid M4A [periplasm]. Tolfenamic Acid M4A diffusion extracellular to periplasm, no gene assigned.
- H+ [periplasm] + Tolfenamic Acid M4A [periplasm] -> H+ [cytosol] + Tolfenamic Acid M4A [cytosol]. Glucuronate transport in via proton symport Tolfenamic Acid M4A, periplasmatic, no gene assigned.
- N-(2-Methyl-3- Chloro-4-Hydroxyphenyl)-Anthranilic Acid [extracellular space] <-> N-(2-Methyl-3- Chloro-4-Hydroxyphenyl)-Anthranilic Acid [periplasm]. N-(2-Methyl-3- Chloro-4-Hydroxyphenyl)-Anthranilic Acid  diffusion extracellular to periplasm, no gene assigned.
- H+ [periplasm] + N-(2-Methyl-3- Chloro-4-Hydroxyphenyl)-Anthranilic Acid [periplasm] -> H+ [cytosol] + N-(2-Methyl-3- Chloro-4-Hydroxyphenyl)-Anthranilic Acid [cytosol]. Glucuronate transport in via proton symport N-(2-Methyl-3- Chloro-4-Hydroxyphenyl)-Anthranilic Acid, periplasmatic, no gene assigned.
- Tolfenamic Acid M5A [extracellular space] <-> Tolfenamic Acid M5A [periplasm]. Tolfenamic Acid M5A diffusion extracellular to periplasm, no gene assigned.
- H+ [periplasm] + Tolfenamic Acid M5A [periplasm] -> H+ [cytosol] + Tolfenamic Acid M5A [cytosol]. Glucuronate transport in via proton symport Tolfenamic Acid M5A, periplasmatic, no gene assigned.
- Tolfenamic Acid M5B [extracellular space] <-> Tolfenamic Acid M5B [periplasm]. Tolfenamic Acid M5B diffusion extracellular to periplasm, no gene assigned.
- H+ [periplasm] + Tolfenamic Acid M5B [periplasm] -> H+ [cytosol] + Tolfenamic Acid M5B [cytosol]. Glucuronate transport in via proton symport Tolfenamic Acid M5B, periplasmatic, no gene assigned.
- N-(2-Methyl-3-Chloro-5-Hydroxyphenyl)-Anthranilic Acid [extracellular space] <-> N-(2-Methyl-3-Chloro-5-Hydroxyphenyl)-Anthranilic Acid [periplasm]. N-(2-Methyl-3-Chloro-5-Hydroxyphenyl)-Anthranilic Acid  diffusion extracellular to periplasm, no gene assigned.
- H+ [periplasm] + N-(2-Methyl-3-Chloro-5-Hydroxyphenyl)-Anthranilic Acid [periplasm] -> H+ [cytosol] + N-(2-Methyl-3-Chloro-5-Hydroxyphenyl)-Anthranilic Acid [cytosol]. Glucuronate transport in via proton symport N-(2-Methyl-3-Chloro-5-Hydroxyphenyl)-Anthranilic Acid, periplasmatic, no gene assigned.
- N-(2-Methyl-3-Chloro-5-Hydroxyphenyl)-Anthranilic Acid [cytosol] -> N-(2-Methyl-3-Chloro-5-Hydroxyphenyl)-Anthranilic Acid [periplasm]. beta-glucuronidase reaction product export N-(2-Methyl-3-Chloro-5-Hydroxyphenyl)-Anthranilic Acid, periplasmatic, no gene assigned.
- N-(2-Carboxy-3-Chlorophenyl)-Anthranilic Acid [extracellular space] <-> N-(2-Carboxy-3-Chlorophenyl)-Anthranilic Acid [periplasm]. N-(2-Carboxy-3-Chlorophenyl)-Anthranilic Acid  diffusion extracellular to periplasm, no gene assigned.
- H+ [periplasm] + N-(2-Carboxy-3-Chlorophenyl)-Anthranilic Acid [periplasm] -> H+ [cytosol] + N-(2-Carboxy-3-Chlorophenyl)-Anthranilic Acid [cytosol]. Glucuronate transport in via proton symport N-(2-Carboxy-3-Chlorophenyl)-Anthranilic Acid, periplasmatic, no gene assigned.
- N-(2-Methyl-3-Chloro-4-Metoxyphenyl)-Anthranilic Acid [extracellular space] <-> N-(2-Methyl-3-Chloro-4-Metoxyphenyl)-Anthranilic Acid [periplasm]. N-(2-Methyl-3-Chloro-4-Metoxyphenyl)-Anthranilic Acid  diffusion extracellular to periplasm, no gene assigned.
- H+ [periplasm] + N-(2-Methyl-3-Chloro-4-Metoxyphenyl)-Anthranilic Acid [periplasm] -> H+ [cytosol] + N-(2-Methyl-3-Chloro-4-Metoxyphenyl)-Anthranilic Acid [cytosol]. Glucuronate transport in via proton symport N-(2-Methyl-3-Chloro-4-Metoxyphenyl)-Anthranilic Acid, periplasmatic, no gene assigned.
- Tolfenamic Acid [cytosol] -> Tolfenamic Acid [periplasm]. beta-glucuronidase reaction product export Tolfenamic Acid, periplasmatic, no gene assigned.
- Tolfenamic Acid [extracellular space] <-> Tolfenamic Acid [periplasm]. Tolfenamic Acid diffusion extracellular to periplasm, no gene assigned.
- Telmisartan Glucuronide [extracellular space] <-> Telmisartan Glucuronide [periplasm]. Telmisartan Glucuronide diffusion extracellular to periplasm, no gene assigned.
- H+ [periplasm] + Telmisartan Glucuronide [periplasm] -> H+ [cytosol] + Telmisartan Glucuronide [cytosol]. Glucuronate transport in via proton symport Telmisartan Glucuronide, periplasmatic, no gene assigned.
- Telmisartan [cytosol] -> Telmisartan [periplasm]. beta-glucuronidase reaction product export Telmisartan, periplasmatic, no gene assigned.
- Telmisartan [extracellular space] <-> Telmisartan [periplasm]. Telmisartan diffusion extracellular to periplasm, no gene assigned.
- thiomethyl-conjugate-acetaminophen [cytosol] -> thiomethyl-conjugate-acetaminophen [periplasm]. beta-glucuronidase reaction product export thiomethyl-conjugate-acetaminophen, periplasmatic, no gene assigned.
- thiomethyl-conjugate-acetaminophen [extracellular space] <-> thiomethyl-conjugate-acetaminophen [periplasm]. thiomethyl-conjugate-acetaminophen diffusion extracellular to periplasm, no gene assigned.
- Trimethylamine N-oxide [extracellular space] <-> Trimethylamine N-oxide [periplasm]. Trimethylamine N-oxide diffusion extracellular to periplasm, no gene assigned.
- trimethylamine [extracellular space] <-> trimethylamine [periplasm]. trimethylamine diffusion extracellular to periplasm, no gene assigned.
- Tolcapone N-Acetyl Amino Glucuronide [extracellular space] <-> Tolcapone N-Acetyl Amino Glucuronide [periplasm]. Tolcapone N-Acetyl Amino Glucuronide diffusion extracellular to periplasm, no gene assigned.
- H+ [periplasm] + Tolcapone N-Acetyl Amino Glucuronide [periplasm] -> H+ [cytosol] + Tolcapone N-Acetyl Amino Glucuronide [cytosol]. Glucuronate transport in via proton symport Tolcapone N-Acetyl Amino Glucuronide, periplasmatic, no gene assigned.
- Tolcapone N-Acetyl Amino Metabolite [cytosol] -> Tolcapone N-Acetyl Amino Metabolite [periplasm]. beta-glucuronidase reaction product export Tolcapone N-Acetyl Amino Metabolite, periplasmatic, no gene assigned.
- Tolcapone N-Acetyl Amino Metabolite [extracellular space] <-> Tolcapone N-Acetyl Amino Metabolite [periplasm]. Tolcapone N-Acetyl Amino Metabolite diffusion extracellular to periplasm, no gene assigned.
- Tolcapone Amine Glucuronide [extracellular space] <-> Tolcapone Amine Glucuronide [periplasm]. Tolcapone Amine Glucuronide diffusion extracellular to periplasm, no gene assigned.
- H+ [periplasm] + Tolcapone Amine Glucuronide [periplasm] -> H+ [cytosol] + Tolcapone Amine Glucuronide [cytosol]. Glucuronate transport in via proton symport Tolcapone Amine Glucuronide, periplasmatic, no gene assigned.
- Tolcapone Amine Derivative [cytosol] -> Tolcapone Amine Derivative [periplasm]. beta-glucuronidase reaction product export Tolcapone Amine Derivative, periplasmatic, no gene assigned.
- Tolcapone Amine Derivative [extracellular space] <-> Tolcapone Amine Derivative [periplasm]. Tolcapone Amine Derivative diffusion extracellular to periplasm, no gene assigned.
- Tolcapone 3-Beta-D-Glucuronide [extracellular space] <-> Tolcapone 3-Beta-D-Glucuronide [periplasm]. Tolcapone 3-Beta-D-Glucuronide diffusion extracellular to periplasm, no gene assigned.
- H+ [periplasm] + Tolcapone 3-Beta-D-Glucuronide [periplasm] -> H+ [cytosol] + Tolcapone 3-Beta-D-Glucuronide [cytosol]. Glucuronate transport in via proton symport Tolcapone 3-Beta-D-Glucuronide, periplasmatic, no gene assigned.
- Tolcapone [cytosol] -> Tolcapone [periplasm]. beta-glucuronidase reaction product export Tolcapone?Ñ?è, periplasmatic, no gene assigned.
- Tolcapone [extracellular space] <-> Tolcapone [periplasm]. Tolcapone?Ñ?è diffusion extracellular to periplasm, no gene assigned.
- Tempol Hydroxylamine [cytosol] -> Tempol Hydroxylamine [periplasm]. beta-glucuronidase reaction product export Tempol Hydroxylamine, periplasmatic, no gene assigned.
- Tempol Hydroxylamine [extracellular space] <-> Tempol Hydroxylamine [periplasm]. Tempol Hydroxylamine diffusion extracellular to periplasm, no gene assigned.
- Tempol 1-O-Glucuronide And 4-O-Glucoside [extracellular space] <-> Tempol 1-O-Glucuronide And 4-O-Glucoside [periplasm]. Tempol 1-O-Glucuronide And 4-O-Glucoside diffusion extracellular to periplasm, no gene assigned.
- H+ [periplasm] + Tempol 1-O-Glucuronide And 4-O-Glucoside [periplasm] -> H+ [cytosol] + Tempol 1-O-Glucuronide And 4-O-Glucoside [cytosol]. Glucuronate transport in via proton symport Tempol 1-O-Glucuronide And 4-O-Glucoside, periplasmatic, no gene assigned.
- Tempol 4-O-Glucuronide [extracellular space] <-> Tempol 4-O-Glucuronide [periplasm]. Tempol 4-O-Glucuronide diffusion extracellular to periplasm, no gene assigned.
- H+ [periplasm] + Tempol 4-O-Glucuronide [periplasm] -> H+ [cytosol] + Tempol 4-O-Glucuronide [cytosol]. Glucuronate transport in via proton symport Tempol 4-O-Glucuronide, periplasmatic, no gene assigned.
- Tempol 4-O-Glucoside [cytosol] -> Tempol 4-O-Glucoside [periplasm]. beta-glucuronidase reaction product export Tempol 4-O-Glucoside, periplasmatic, no gene assigned.
- Tempol 4-O-Glucoside [extracellular space] <-> Tempol 4-O-Glucoside [periplasm]. Tempol 4-O-Glucoside diffusion extracellular to periplasm, no gene assigned.
- Trehalose [extracellular space] <-> Trehalose [periplasm]. Trehalose diffusion extracellular to periplasm, no gene assigned.
- Phosphoenolpyruvate [cytosol] + Trehalose [periplasm] -> Pyruvate [cytosol] + alpha,alpha-Trehalose 6-phosphate [cytosol]. trehalose transport via PEP:Pyr PTS, periplasmatic (EC 2.7.1.69), no gene assigned.
- L-tryptophan [extracellular space] <-> L-tryptophan [periplasm]. L-tryptophan diffusion extracellular to periplasm, no gene assigned.
- H+ [periplasm] + L-tryptophan [periplasm] <-> H+ [cytosol] + L-tryptophan [cytosol]. L-tryptophan reversible transport via proton symport, periplasmatic, no gene assigned.
- thiomethyl-sulphoxide-acetaminophen-glucuronide [extracellular space] <-> thiomethyl-sulphoxide-acetaminophen-glucuronide [periplasm]. thiomethyl-sulphoxide-acetaminophen-glucuronide diffusion extracellular to periplasm, no gene assigned.
- H+ [periplasm] + thiomethyl-sulphoxide-acetaminophen-glucuronide [periplasm] -> H+ [cytosol] + thiomethyl-sulphoxide-acetaminophen-glucuronide [cytosol]. Glucuronate transport in via proton symport thiomethyl-sulphoxide-acetaminophen-glucuronide, periplasmatic, no gene assigned.
- thiosulfate(2-) [extracellular space] <-> thiosulfate(2-) [periplasm]. thiosulfate(2-) diffusion extracellular to periplasm, no gene assigned.
- ATP [cytosol] + H2O [cytosol] + thiosulfate(2-) [periplasm] -> ADP [cytosol] + H+ [cytosol] + phosphate [cytosol] + thiosulfate(2-) [cytosol]. thiosulfate transport via ABC system, periplasmatic (EC 3.6.3.25), no gene assigned.
- tetradecanoate (n-C14:0) [extracellular space] <-> tetradecanoate (n-C14:0) [periplasm]. tetradecanoate (n-C14:0) diffusion extracellular to periplasm, no gene assigned.
- H+ [periplasm] + tetradecanoate (n-C14:0) [periplasm] -> H+ [cytosol] + tetradecanoate (n-C14:0) [cytosol]. Tetradecanoate transport via proton symport, periplasmatic, no gene assigned.
- L-tyrosine [extracellular space] <-> L-tyrosine [periplasm]. L-tyrosine diffusion extracellular to periplasm, no gene assigned.
- H+ [periplasm] + L-tyrosine [periplasm] <-> H+ [cytosol] + L-tyrosine [cytosol]. L-tyrosine reversible transport via proton symport, periplasmatic, no gene assigned.
- uracil [extracellular space] <-> uracil [periplasm]. uracil diffusion extracellular to periplasm, no gene assigned.
- H+ [periplasm] + uracil [periplasm] -> H+ [cytosol] + uracil [cytosol]. uracil transport in via proton symport, periplasmatic, no gene assigned.
- Uridine [extracellular space] <-> Uridine [periplasm]. Uridine diffusion extracellular to periplasm, no gene assigned.
- H+ [periplasm] + Uridine [periplasm] <-> H+ [cytosol] + Uridine [cytosol]. Uridine Transport in via Proton Symport Reversible, periplasmatic, no gene assigned.
- Sodium [periplasm] + Uridine [periplasm] -> Sodium [cytosol] + Uridine [cytosol]. Uridine Transport in via Sodium Symport, periplasmatic, no gene assigned.
- L-valine [extracellular space] <-> L-valine [periplasm]. L-valine diffusion extracellular to periplasm, no gene assigned.
- ATP [cytosol] + H2O [cytosol] + L-valine [periplasm] -> ADP [cytosol] + H+ [cytosol] + phosphate [cytosol] + L-valine [cytosol]. L-valine transport via ABC system, periplasmatic, no gene assigned.
- H+ [periplasm] + L-valine [periplasm] <-> H+ [cytosol] + L-valine [cytosol]. L-valine reversible transport via proton symport, periplasmatic, no gene assigned.
- Xanthine [extracellular space] <-> Xanthine [periplasm]. Xanthine diffusion extracellular to periplasm, no gene assigned.
- H+ [periplasm] + Xanthine [periplasm] -> H+ [cytosol] + Xanthine [cytosol]. xanthine transport in via proton symport, periplasmatic, no gene assigned.
- xanthosine [extracellular space] <-> xanthosine [periplasm]. xanthosine diffusion extracellular to periplasm, no gene assigned.
- H+ [periplasm] + xanthosine [periplasm] <-> H+ [cytosol] + xanthosine [cytosol]. Xanthosine transport via proton symport (periplasm), periplasmatic, no gene assigned.
- aldehydo-D-xylose [extracellular space] <-> aldehydo-D-xylose [periplasm]. aldehydo-D-xylose diffusion extracellular to periplasm, no gene assigned.
- ATP [cytosol] + H2O [cytosol] + aldehydo-D-xylose [periplasm] -> ADP [cytosol] + H+ [cytosol] + phosphate [cytosol] + aldehydo-D-xylose [cytosol]. D-xylose transport via ABC system, periplasmatic, no gene assigned.
- aldehydo-D-xylose [periplasm] <-> aldehydo-D-xylose [cytosol]. D-Xylose Reversible Transport, periplasmatic, no gene assigned.
- Zinc [extracellular space] <-> Zinc [periplasm]. Zinc diffusion extracellular to periplasm, no gene assigned.
- ATP [cytosol] + H2O [cytosol] + Zinc [periplasm] -> ADP [cytosol] + H+ [cytosol] + phosphate [cytosol] + Zinc [cytosol]. zinc transport via ABC system, periplasmatic (EC 3.6.3.5), no gene assigned.